Peptide metabolism in Staphylococcus aureus subsp aureus EMRSA16
Subsystem of AGORA2 Staphylococcus aureus subsp aureus EMRSA16, a genome-scale metabolic model of Staphylococcus aureus subsp aureus EMRSA16, version 2.01. It holds 18 reactions and 3 genes.

reaction | equation | compartment | EC | gene rule | PMID
ALAASP1c: Hydrolysis of L-alanyl-L-aspartate | L-alanyl-L-aspartate + H2O <-> L-alanine + L-aspartate | cytosol | 3.4.11.23 | SIAG_RS14370 or SIAG_RS09185 or SIAG_RS12480 | -
ALAGLN1c: Hydrolysis of L-alanyl-L-glutamine | L-alanyl-L-glutamine + H2O <-> L-alanine + L-glutamine | cytosol | 3.4.11.23 | SIAG_RS14370 or SIAG_RS09185 or SIAG_RS12480 | -
ALAGLU1c: Hydrolysis of L-alanyl-L-glutamate | L-alanyl-L-glutamate + H2O <-> L-alanine + L-glutamate | cytosol | 3.4.11.23 | SIAG_RS14370 or SIAG_RS09185 or SIAG_RS12480 | -
ALAGLY1c: Hydrolysis of L-alanylglycine | L-alanylglycine + H2O <-> L-alanine + Glycine | cytosol | 3.4.11.23 | SIAG_RS14370 or SIAG_RS09185 or SIAG_RS12480 | -
ALAHIS1c: Hydrolysis of L-alanyl-L-histidine | L-alanyl-L-histidine + H2O <-> L-alanine + L-histidine | cytosol | 3.4.11.23 | SIAG_RS14370 or SIAG_RS09185 or SIAG_RS12480 | -
ALALEU1c: Hydrolysis of L-alanyl-L-leucine | L-alanyl-L-leucine + H2O <-> L-alanine + L-leucine | cytosol | 3.4.11.23 | SIAG_RS14370 or SIAG_RS09185 or SIAG_RS12480 | -
ALATHR1c: Hydrolysis of L-alanyl-L-threonine | L-alanyl-L-threonine + H2O <-> L-alanine + L-threonine | cytosol | 3.4.11.23 | SIAG_RS14370 or SIAG_RS09185 or SIAG_RS12480 | -
METALA1c: Hydrolysis of L-methionyl-L-alanine | H2O + L-methionyl-L-alanine <-> L-alanine + L-methionine | cytosol | 3.4.11.23 | SIAG_RS14370 or SIAG_RS09185 or SIAG_RS12480 | -
GLYMET1c: Hydrolysis of Glycyl-L-methionine | Glycyl-L-methionine + H2O <-> Glycine + L-methionine | cytosol | 3.4.11.23 | SIAG_RS14370 or SIAG_RS09185 or SIAG_RS12480 | -
GLYASN1c: Hydrolysis of Glycyl-L-asparagine | Glycyl-L-asparagine + H2O <-> L-asparagine + Glycine | cytosol | 3.4.11.23 | SIAG_RS14370 or SIAG_RS09185 or SIAG_RS12480 | -
GLYASP1c: Hydrolysis of Glycyl-L-aspartate | Glycyl-L-aspartate + H2O <-> L-aspartate + Glycine | cytosol | 3.4.11.23 | SIAG_RS14370 or SIAG_RS09185 or SIAG_RS12480 | -
GLYGLN1c: Hydrolysis of Glycyl-L-glutamine | Glycyl-L-glutamine + H2O <-> L-glutamine + Glycine | cytosol | 3.4.11.23 | SIAG_RS14370 or SIAG_RS09185 or SIAG_RS12480 | -
GLYGLU1c: Hydrolysis of Glycyl-L-glutamate | Glycyl-L-glutamate + H2O <-> L-glutamate + Glycine | cytosol | 3.4.11.23 | SIAG_RS14370 or SIAG_RS09185 or SIAG_RS12480 | -
GLYLEUHYDROc: Hydrolysis of Glycylleucine | Glycylleucine + H2O <-> Glycine + L-leucine | cytosol | 3.4.11.2 | SIAG_RS14370 or SIAG_RS09185 or SIAG_RS12480 | -
GLYPHEHYc: Hydrolysis of Glycylphenylalanine | Glycylphenylalanine + H2O <-> Glycine + L-phenylalanine | cytosol | 3.4.11.2 | SIAG_RS14370 or SIAG_RS09185 or SIAG_RS12480 | -
GLYPROPRO1c: Hydrolysis of Prolylglycine | Glycylproline + H2O <-> Glycine + L-proline | cytosol | 3.4.13.18 | SIAG_RS14370 or SIAG_RS09185 or SIAG_RS12480 | -
GLYTYR1c: Hydrolysis of Glycyl-L-tyrosine | Glycyl-L-tyrosine + H2O <-> Glycine + L-tyrosine | cytosol | 3.4.11.23 | SIAG_RS14370 or SIAG_RS09185 or SIAG_RS12480 | -
AMPTASEGC: Gly-Cys aminopeptidase | Gly-Cys + H2O -> L-cysteine + Glycine | cytosol | - | SIAG_RS14370 or SIAG_RS09185 or SIAG_RS12480 | -

Genes: SIAG_RS14370, SIAG_RS09185, SIAG_RS12480